SRR9275402.asm1 (Gibbons-Lab/2021_microbiome_course_data): genome-scale metabolic model of an organism or community that the file does not name
File SRR9275402.asm1.xml.gz in the GitHub repository Gibbons-Lab/2021_microbiome_course_data.
Description: This model was built with CarveMe version 1.5.1

The model has 2589 reactions, 1580 metabolites and 701 genes. Metabolites by compartment: cytosol 1052, periplasm 265, extracellular space 263.
The model file names no subsystems; reactions are grouped by the subsystem or pathway that their identifiers have in BiGG, VMH, KEGG or MetaCyc, so a group may be only a fragment of its pathway.

Subsystems (reactions, genes):
- Exchange and demand reactions: 256, 0
- Transport, Inner Membrane: 219, 73
- Transport: 145, 88
- Alternate Carbon Metabolism: 129, 100
- Nucleotide Salvage Pathway: 116, 67
- Cofactor and Prosthetic Group Biosynthesis: 114, 101
- Transport, Outer Membrane Porin: 106, 4
- Glycerophospholipid metabolism: 99, 13
- PHAs Metabolism: 94, 3
- Inorganic Ion Transport and Metabolism: 60, 50
- Transport, Outer Membrane: 53, 9
- Reactions with no subsystem: 47, 34
- Nucleotide Metabolism: 45, 16
- Cell Envelope Biosynthesis: 43, 33
- Transport, extracellular: 42, 29
- Amino Acid Metabolism: 41, 25
- Arginine and proline metabolism: 40, 23
- Fatty Acid Metabolism: 33, 11
- Murein Recycling: 29, 15
- Glycolysis / Gluconeogenesis: 29, 43
- Purine and Pyrimidine Biosynthesis: 28, 32
- Methionine Metabolism: 28, 20
- Oxidative Phosphorylation: 25, 32
- Membrane Lipid Metabolism: 24, 11
- Valine, leucine, and isoleucine metabolism: 22, 18
- Tyrosine, Tryptophan, and Phenylalanine Metabolism: 22, 26
- Cofactor and Prosthetic Group Metabolism: 21, 23
- Pyrimidine metabolism: 20, 7
- Folate Metabolism: 19, 21
- Histidine metabolism: 18, 17
- Butanoate metabolism: 17, 18
- Pyruvate metabolism: 17, 23
- Amino acids and related molecules: 17, 11
- Transport, solvent extrusion: 17, 7
- Cysteine Metabolism: 16, 24
- Citric Acid Cycle: 16, 15
- Threonine and Lysine Metabolism: 16, 19
- Pentose phosphate pathway: 15, 17
- Glycine and Serine Metabolism: 13, 17
- Nitrogen metabolism: 12, 9
- Murein Biosynthesis: 11, 5
- Purine metabolism: 11, 7
- Carbohydrates and related molecules: 11, 6
- Xenobiotic tolerance: 11, 4
- Glycine, serine and threonine metabolism: 10, 10
- ATP-driven transport: 10, 7
- Alanine and Aspartate Metabolism: 9, 15
- Valine, leucine and isoleucine degradation: 9, 5
- Transport of unknown mechanism: 8, 1
- Nucleotides: 8, 8
- Iron uptake and metabolism: 8, 2
- Glutamate metabolism: 8, 16
- Metabolite Repair: 8, 2
- Central Metabolism: 7, 8
- Nucleotides and nucleic acids: 7, 3
- Alternate Carbon, Levulinate Metabolism: 7, 2
- Fructose and mannose metabolism: 7, 7
- Carbohydrate Metabolism: 7, 5
- Lipids: 7, 7
- Vitamins and Cofactor Biosynthesis: 7, 5
- Aromatic Compound degradation: 7, 7
- Alternate Carbon and Nitrogen source, Amines and Polyamines Metabolism: 7, 2
- Starch and sucrose metabolism: 7, 7
- Fatty acid activation: 7, 7
- Mannan Metabolism: 7, 1
- Fatty Acid Degradation: 6, 8
- Propanoate metabolism: 6, 6
- Galactose metabolism: 6, 5
- NAD Metabolism: 6, 4
- Polyprenyl Metabolism: 6, 4
- Aromatic Compounds Degradation, B Ketoadipate pathway: 5, 0
- Transport, ABC system: 5, 4
- Glyoxylate Metabolism: 5, 4
- 4 hydroxyphenylacetate catabolism: 5, 1
- Lysine biosynthesis: 5, 4
- Methylglyoxal Metabolism: 5, 6
- Energy Production and Conversion: 5, 4
- TCA cycle: 5, 9
- Redox Metabolism: 5, 6
- Pyrimidine catabolism: 5, 5
- Secondary transporters: 5, 6
- Folate biosynthesis: 5, 3
- Xylan Metabolism: 5, 3
- Anaplerotic Reactions: 5, 6
- Selenoamino acid metabolism: 4, 5
- Thiamine metabolism: 4, 2
- Alginate biosynthesis: 4, 2
- Phenylalanine, tyrosine and tryptophan biosynthesis: 4, 3
- Heavy Metal Tolerance: 4, 1
- Sterol Biosynthesis: 4, 1
- Fatty acid synthesis: 4, 7
- Terpenoid backbone biosynthesis: 4, 3
- Lipid Metabolism: 4, 3
- Riboflavin metabolism: 3, 6
- Sulfur metabolism: 3, 4
- Other Amino Acid Metabolism: 3, 2
- Nicotinate and nicotinamide metabolism: 3, 2
- Membrane bioenergetics: 3, 4
- Glyoxylate and dicarboxylate metabolism: 3, 6
- One carbon pool by folate: 3, 4
- Stickland Reaction: 3, 2
- Inositol phosphate metabolism: 3, 3
- Pantothenate and CoA biosynthesis: 2, 2
- Ubiquinone and other terpenoid-quinone biosynthesis: 2, 1
- Benzoate degradation: 2, 1
- Aromatic Acid Breakdown: 2, 2
- aminophosphonate metabolism: 2, 2
- Phosphonate and phosphinate metabolism: 2, 2
- Coenzymes and prosthetic groups: 2, 2
- Purine metabolism (De novo): 2, 2
- Glycerolipid metabolism: 2, 3
- Tryptophan metabolism: 2, 4
- beta-Alanine metabolism: 2, 2
- Phosphate and sulfur: 2, 0
- Oxidoreduction of electron transfer metabolites: 2, 2
- Cholesterol metabolism: 2, 3
- Putative Transporters: 2, 2
- Glucan Metabolism: 2, 1
- Glutathione metabolism: 2, 2
- Nitrite metabolism: 2, 2
- Tyrosine metabolism: 2, 1
- Amino acid metabolism: Valine, Leucine and Isoleucine biosynthesis: 2, 1
- Channel-type facilitator: 2, 5
- Cell Wall/Membrane/Envelope Metabolism: 2, 2
- Mannitol Metabolism: 2, 0
- Biomass and maintenance functions: 2, 2
- Inorganic polyphosphates metabolism: 2, 1
- Aminosugar metabolism: 2, 4
- Alternate Carbon: 1, 1
- Urea cycle and metabolism of amino groups: 1, 1
- Cofactor and Prosthetic Group Biosynthesis, Thiamine Metabolism: 1, 0
- PHB byosynthesis: 1, 1
- Pentose and glucuronate interconversions: 1, 1
- Alternate Carbon, Butanediol Metabolism: 1, 1
- Vitamins & Cofactor Biosynthesis: 1, 0
- Amino acid metabolism: Cysteine and Methionine metabolism: 1, 1
- IMP Biosynthesis: 1, 2
- 1 2 Propanediol Catabolism: 1, 2
- Lysine degradation: 1, 0
- Alanine, aspartate and glutamate metabolism: 1, 1
- Cell Envelope Biosynthesis, Cellulose Metabolism: 1, 1
- Other function: 1, 1
- Alternate Carbon and Nitrogen source, D Amino acids Metabolism: 1, 0
- Alternate Carbon and Nitrogen source, Ectoine Metabolism: 1, 0
- Pyrimidine Biosynthesis: 1, 1
- Methionine Salvage: 1, 0
- Energy Metabolism: 1, 2
- Methane metabolism: 1, 2
- Vitamin B12 and protoheme metabolism: 1, 1
- Photorespiration/Glyoxylate Degredation: 1, 1
- Calvin cycle/Pentose phosphate pathway: 1, 0
- Phenylacetyl-CoA pathway: 1, 1
- Teichoic acid biosynthesis: 1, 1
- Sulfite metabolism: 1, 0
- Citrate cycle (TCA cycle): 1, 1
- Fatty acid elongation: 1, 5
- Laminarine Metabolism: 1, 1
- Membrane Metabolism: 1, 1
- Photosynthesis: 1, 1
- Cofactor and Prosthetic Group Biosynthesis, Terpenoid backbone biosynthesis: 1, 1
- Inositol Metabolism: 1, 1
- Cofactor biosynthesis: Folate biosynthesis: 1, 2
- Respiratory chain: 1, 6
- Other: 1, 0
- Phenylalanine metabolism: 1, 0
- Aromatic Compounds Degradation, Phenylacetyl CoA Catabolom: 1, 1
- Glyoxylate Biosynthesis: 1, 0
- CoA Biosynthesis: 1, 1
- Translation: 1, 1
- ROS Detoxification: 1, 1
- Glycogen and sucrose metabolism: 1, 1
- FUM transport: 1, 1
- Thiamin Biosynthesis: 1, 1

Biomass reaction Biomass reaction: 0.000223 10-Formyltetrahydrofolate + 0.513689 L-Alanine + 0.000223 S-Adenosyl-L-methionine + 0.295792 L-Arginine + 0.241055 L-Asparagine + 0.241055 L-Aspartate + 54.1248 ATP + 0.005205 Calcium + 0.005205 Chloride + 0.000576 Coenzyme A + 0.0001 Co2+ + 0.133508 CTP + 0.000709 Copper + 0.09158 L-Cysteine + 0.026166 DATP + 0.027017 DCTP + 0.027017 DGTP + 0.026166 DTTP + 0.000223 Flavin adenine dinucleotide oxidized + 0.006715 Fe2+ + 0.007808 Iron (Fe3+) + 0.26316 L-Glutamine + 0.26316 L-Glutamate + 0.612638 Glycine + 0.215096 GTP + 48.6015 H2O + 0.094738 L-Histidine + 0.290529 L-Isoleucine + 0.195193 Potassium + 0.450531 L-Leucine + 0.343161 L-Lysine + 0.153686 L-Methionine + 0.008675 Magnesium + 0.000223 5,10-Methylenetetrahydrofolate + 0.000691 Manganese + 0.0001 Menaquinol 8 + 0.001831 Nicotinamide adenine dinucleotide + 0.000447 Nicotinamide adenine dinucleotide phosphate + 0.185265 L-Phenylalanine + 0.221055 L-Proline + 0.000223 Pyridoxal 5'-phosphate + 0.000223 Riboflavin C17H20N4O6 + 0.215792 L-Serine + 0.004338 Sulfate + 0.000223 5,6,7,8-Tetrahydrofolate + 0.000223 Thiamine diphosphate + 0.253687 L-Threonine + 0.056843 L-Tryptophan + 0.137896 L-Tyrosine + 0.1 Undecaprenyl-diphospho-N-acetylmuramoyl-(N-acetylglucosamine)-L-ala-D-glu-meso-2,6-diaminopimeloyl-D-ala-D-ala + 0.144104 UTP + 0.423162 L-Valine + 0.000341 Zinc => 53.95 ADP + 53.95 H+ + 53.9457 Phosphate + 0.773903 Diphosphate